A KEGG organism pathway
Organism: Streptococcus pyogenes MGAS10270 (serotype M2) (Prokaryotes > Bacteria > Bacilli > Streptococcus)
Projected from a reference pathway through KEGG orthologs, so not all of it need apply to this organism.

## Reactions
  Catechol => 2-Hydroxymuconate semialdehyde. Catechol + Oxygen <=> 2-Hydroxymuconate semialdehyde (R00816, EC 1.13.11.2). Catalysed by catechol 2,3-dioxygenase: MGAS10270_Spy1855.
  2-Hydroxymuconate <=> gamma-Oxalocrotonate (R03966, EC 5.3.2.6). Catalysed by 4-oxalocrotonate tautomerase: MGAS10270_Spy0975.
  Acetaldehyde => Acetyl-CoA. Acetaldehyde + CoA + NAD+ <=> Acetyl-CoA + NADH + H+ (R00228, EC 1.2.1.10). Catalysed by acetaldehyde dehydrogenase / alcohol dehydrogenase: MGAS10270_Spy0042.
  4-Methylcatechol => 2-Hydroxy-5-methyl-cis,cis-muconic semialdehyde. 4-Methylcatechol + Oxygen <=> 2-Hydroxy-5-methyl-cis,cis-muconic semialdehyde (R05295, EC 1.13.11.2). Catalysed by catechol 2,3-dioxygenase: MGAS10270_Spy1855.
  2-Hydroxy-5-methyl-cis,cis-muconate <=> 2-Oxo-5-methyl-cis-muconate (R05389, EC 5.3.2.6). Catalysed by 4-oxalocrotonate tautomerase: MGAS10270_Spy0975.
  2,3-Dihydroxytoluene => 2-Hydroxy-6-keto-2,4-heptadienoate. 2,3-Dihydroxytoluene + Oxygen <=> 2-Hydroxy-6-keto-2,4-heptadienoate (R04089, EC 1.13.11.2). Catalysed by catechol 2,3-dioxygenase: MGAS10270_Spy1855.
  3-Vinylcatechol => 2-Hydroxy-6-oxoocta-2,4,7-trienoate. 3-Vinylcatechol + Oxygen <=> 2-Hydroxy-6-oxoocta-2,4,7-trienoate (R05404, EC 1.13.11.2). Catalysed by catechol 2,3-dioxygenase: MGAS10270_Spy1855.
  1-Hydroxymethylnaphthalene => 1-Naphthaldehyde. 1-Hydroxymethylnaphthalene + NAD+ <=> 1-Naphthaldehyde + NADH + H+ (R06917, EC 1.1.1.1). Catalysed by acetaldehyde dehydrogenase / alcohol dehydrogenase: MGAS10270_Spy0042; alcohol dehydrogenase, propanol-preferring: adhA (MGAS10270_Spy0043).
  (2-Naphthyl)methanol => 2-Naphthaldehyde. (2-Naphthyl)methanol + NAD+ <=> 2-Naphthaldehyde + NADH + H+ (R06927, EC 1.1.1.1). Catalysed by acetaldehyde dehydrogenase / alcohol dehydrogenase: MGAS10270_Spy0042; alcohol dehydrogenase, propanol-preferring: adhA.

The pathway described above: Degradation of aromatic compounds - Streptococcus pyogenes MGAS10270 (serotype M2)
KEGG pathway sph01220
Class: Pathway map
